One subsystem of allOutput (diCenzo-GC/S_meliloti_pSymA_swapping), a genome-scale metabolic model of an organism or community that the file does not name: 4 reactions and 4 genes.
The model file names no subsystems; reactions are grouped by the subsystem or pathway that their identifiers have in BiGG, VMH, KEGG or MetaCyc, so a group may be only a fragment of its pathway.

reaction | equation | compartment | EC | gene rule | PMID
6-Carboxyhexanoyl-CoA:L-alanine C-carboxyhexanoyltransferase | H+ + L-Alanine + Pimeloyl-CoA → CoA + CO2 + 8-Amino-7-oxononanoate | cytosol | 2.3.1.47 | smc02272 | -
S-Adenosyl-L-methionine:8-amino-7-oxononanoate aminotransferase | S-Adenosyl-L-methionine + 8-Amino-7-oxononanoate ⇌ S-Adenosyl-4-methylthio-2-oxobutanoate + 7-8-Diaminononanoate | cytosol | 2.6.1.62 | smb20379 or sma1855 | -
Biotin:CoA ligase (AMP-forming) | PPi + Biotinyl-5-AMP ⇌ H+ + ATP + BIOT | cytosol | 6.2.1.11, 6.3.4.10, 6.3.4.11 | smc01928 | -
Biotinyl-5'-AMP:apo-[carboxylase] ligase (AMP-forming) | Biotinyl-5-AMP → AMP + Holo-[carboxylase] | cytosol | 6.3.4.10, 6.3.4.11, 6.3.4.15 | smc01928 | -

Subsystem: Biotin metabolism